One carbon pool by folate in Photobacterium profundum SS9
Subsystem of Photobacterium profundum SS9 (ModelSEED/ProjectNotebooks), a genome-scale metabolic model of Photobacterium profundum SS9. It holds 8 reactions and 5 genes.
The model file names no subsystems; reactions are grouped by the subsystem or pathway that their identifiers have in BiGG, VMH, KEGG or MetaCyc, so a group may be only a fragment of its pathway.

1. 5-methyltetrahydrofolate:NADP+ oxidoreductase, EC 1.5.1.20
   5-Methyltetrahydrofolate + NADP <=> NADPH + H+ + 5-10-Methylenetetrahydrofolate  (cytosol)
   Genes: peg_2486

2. 5,10-methylenetetrahydrofolate:NADP+ oxidoreductase, EC 1.5.1.5
   NADP + 5-10-Methylenetetrahydrofolate <=> NADPH + 5-10-Methenyltetrahydrofolate  (cytosol)
   Genes: peg_4912

3. 5,10-Methenyltetrahydrofolate 5-hydrolase(decyclizing), EC 3.5.4.9
   H2O + 5-10-Methenyltetrahydrofolate <=> 10-Formyltetrahydrofolate + H+  (cytosol)
   Genes: peg_5028 or peg_4912

4. Formate:tetrahydrofolate ligase (ADP-forming), EC 6.3.4.3
   Formate + ATP + Tetrahydrofolate <=> Phosphate + 10-Formyltetrahydrofolate + ADP  (cytosol)
   Genes: peg_5028

5. 5-methyltetrahydrofolate:NAD+ oxidoreductase, EC 1.5.1.20
   5-Methyltetrahydrofolate + NAD <=> NADH + H+ + 5-10-Methylenetetrahydrofolate  (cytosol)
   Genes: peg_2486

6. 5-Formyltetrahydrofolate cyclo-ligase (ADP-forming), EC 6.3.3.2
   5-Formyltetrahydrofolate + ATP => Phosphate + ADP + 5-10-Methenyltetrahydrofolate  (cytosol)
   Genes: peg_5345

7. 5,6,7,8-Tetrahydrofolate:NADP+ oxidoreductase, EC 1.5.1.3
   NADP + Tetrahydrofolate <=> Dihydrofolate + NADPH + H+  (cytosol)
   Genes: peg_2625

8. Dihydrofolate:NADP+ oxidoreductase, EC 1.5.1.3
   Dihydrofolate + NADP <=> NADPH + Folate + H+  (cytosol)
   Genes: peg_2625